Cysteine Metabolism in an organism or community that the file does not name
Subsystem of SRR9205920.asm1 (Gibbons-Lab/2021_microbiome_course_data), a genome-scale metabolic model of an organism or community that the file does not name. It holds 16 reactions and 25 genes.
The model file names no subsystems; reactions are grouped by the subsystem or pathway that their identifiers have in BiGG, VMH, KEGG or MetaCyc, so a group may be only a fragment of its pathway.

- 3-Sulfino-L-alanine + 2-Oxoglutarate + H+ <-> 3-Sulfinopyruvate + L-Glutamate in the cytosol. 3-sulfino-alanine transaminase (irreversible) (EC 2.6.1.1), encoded by k141_239_24 or k141_247_58. MetaNetX MNXR94980.
- Cys Gly + H2O -> L-Cysteine + Glycine in the cytosol. Alanyl aminopeptidase (cys-gly) (EC 3.4.11.1, 3.4.11.2, 3.4.11.23, 3.4.13.-, 3.4.13.18), encoded by k141_119_59 or k141_12_18 or k141_257_68 or k141_31_31 or (k141_5_20 and k141_92_18). Rhea 28783, 28784; KEGG R00899; MetaNetX MNXR95828.
- L-Cysteine + H2O -> Hydrogen sulfide + Ammonium + Pyruvate in the cytosol. Cysteine Desulfhydrase (EC 4.4.1.1, 4.4.1.28, 4.4.1.8), encoded by k141_12_45 or k141_144_24 or k141_21_30 or k141_257_12. Rhea 24931, 24932; KEGG R00782; MetaNetX MNXR96994.
- O-Acetyl-L-serine + Hydrogen sulfide -> Acetate + L-Cysteine + H+ in the cytosol. Cysteine synthase (EC 2.5.1.47, 2.5.1.65), encoded by k141_0_41 or k141_145_48 or k141_257_12. Rhea 14829, 14830; KEGG R00897; MetaNetX MNXR97007.
- 2-Oxoglutarate + L-Cysteine -> L-Glutamate + Mercaptopyruvate in the cytosol. Cysteine transaminase (EC 2.6.1.1, 2.6.1.3), encoded by k141_239_24 or k141_247_58. Rhea 17441, 17442; KEGG R00895, R00896; MetaNetX MNXR96990.
- O-Acetyl-L-serine + Hydrogen sulfide -> Acetate + L-Cysteine + H+ in the cytosol. Cysteine synthase (EC 2.5.1.47, 2.5.1.65), encoded by k141_145_48. Rhea 14829, 14830; KEGG R00897; MetaNetX MNXR97007.
- 3-Sulfino-L-alanine + 2-Oxoglutarate + H+ -> 3-Sulfinopyruvate + L-Glutamate in the cytosol. ASPA2, encoded by k141_247_58.
- ATP + GTP + H2O + Sulfate -> Adenosine 5'-phosphosulfate + GDP + Phosphate + Diphosphate in the cytosol. Sulfate adenyltransferase (EC 2.7.7.4), encoded by k141_218_60 and k141_218_61. MetaNetX MNXR104241.
- Adenosine 5'-phosphosulfate + ATP -> ADP + H+ + 3'-Phosphoadenylyl sulfate in the cytosol. Adenylyl-sulfate kinase (EC 2.7.1.25), encoded by k141_218_59 or k141_218_61 or (k141_218_60 and k141_218_61). Rhea 24152, 24153; KEGG R00509; MetaNetX MNXR95159.
- 3'-Phosphoadenylyl sulfate + Reduced thioredoxin -> 2 H+ + Adenosine 3',5'-bisphosphate + Sulfite + Oxidized thioredoxin in the cytosol. Phosphoadenylyl-sulfate reductase (thioredoxin) (EC 1.8.4.8), encoded by k141_144_35 or k141_26_9 or k141_34_44. KEGG R02021; MetaNetX MNXR102376.
- H2O + Adenosine 3',5'-bisphosphate -> AMP + Phosphate in the cytosol. 3',5'-bisphosphate nucleotidase (EC 3.1.3.7, 3.1.3.97), encoded by k141_218_57. Rhea 10040, 10041; KEGG R00188; MetaNetX MNXR96321.
- 5 H+ + 3 Nicotinamide adenine dinucleotide phosphate - reduced + Sulfite -> 3 H2O + Hydrogen sulfide + 3 Nicotinamide adenine dinucleotide phosphate in the cytosol. Sulfite reductase (NADPH2) (EC 1.8.1.2), encoded by k141_178_18 or k141_89_1. Rhea 13801, 13802; KEGG R00858; MetaNetX MNXR104650.
- Acetyl-CoA + L-Serine <-> O-Acetyl-L-serine + Coenzyme A in the cytosol. Serine O-acetyltransferase (EC 2.3.1.30), encoded by k141_115_11 or k141_145_47. Rhea 24560, 24561; KEGG R00586; MetaNetX MNXR104275.
- O-Acetyl-L-serine + Reduced thioredoxin + Thiosulfate -> Acetate + L-Cysteine + H+ + Sulfite + Oxidized thioredoxin in the cytosol. Cysteine synthase  Thiosulfate (EC 2.5.1.47, 2.5.1.49, 4.2.99.8), encoded by k141_145_48 or k141_257_12. KEGG R04859; MetaNetX MNXR95636.
- O-Acetyl-L-serine + Thiosulfate -> Acetate + S-Sulfo-L-cysteine in the cytosol. O-acetyl-L-serine sulfhydrylase (EC 2.5.1.47), encoded by k141_12_45 or k141_145_48. Rhea 30891, 30892; KEGG R03132; MetaNetX MNXR95415.
- 2 Reduced glutathione + S-Sulfo-L-cysteine -> L-Cysteine + Oxidized glutathione + H+ + Sulfite in the cytosol. S-sulfo-L-cysteine sulfite lyase, no gene assigned. MetaNetX MNXR104299.

Genes: k141_239_24, k141_247_58, k141_218_59, k141_218_61, k141_218_60, k141_145_48, k141_257_12, k141_119_59, k141_12_18, k141_257_68, k141_31_31, k141_5_20, k141_92_18, k141_218_57, k141_12_45, k141_144_24, k141_21_30, k141_0_41, k141_144_35, k141_26_9, k141_34_44, k141_115_11, k141_145_47, k141_178_18, k141_89_1